One subsystem of SRR9220395.asm1 (Gibbons-Lab/2021_microbiome_course_data), a genome-scale metabolic model of an organism or community that the file does not name: 3 reactions and 2 genes.
The model file names no subsystems; reactions are grouped by the subsystem or pathway that their identifiers have in BiGG, VMH, KEGG or MetaCyc, so a group may be only a fragment of its pathway.

1. Decaprenyl synthase, EC 2.5.1.91
   Farnesyl diphosphate + 7 Isopentenyl diphosphate → All trans Decaprenyl diphosphate + 7 Diphosphate  (cytosol)
   Genes: k141_111_19 or k141_16_28

2. Undecaprenyl-diphosphate synthase
   All trans Decaprenyl diphosphate + Isopentenyl diphosphate + H+ → Diphosphate + Undecaprenyl diphosphate  (cytosol)
   Genes: k141_16_28

3. IPDPUDCT
   Geranylgeranyl diphosphate + 7 Isopentenyl diphosphate + H+ → 7 Diphosphate + Undecaprenyl diphosphate  (cytosol)
   Genes: k141_16_28

Subsystem: Polyprenyl Metabolism